Path2Models BMID000000140679: Benzoate degradation
Organism: Streptococcus parasanguinis (strain ATCC 15912 / DSM 6778 / CIP 104372 / LMG 14537)
3 reactions and 3 genes.
The model assigns no subsystems; reactions are grouped by the KEGG pathway of their KEGG reaction, so a group may be only a fragment of its pathway. Arrows are two-way because the pipeline did not curate directions.

- H(+) + NADH(2-) + acetyl-CoA(4-) <=> CoA + acetaldehyde + NAD(+) in the intracellular. acetaldehyde:NAD+ oxidoreductase (CoA-acetylating) (EC 1.2.1.10), encoded by adhE [HMPREF0833_11529] or MetaCyc_GI5E_1582_MONOMER. KEGG R00228.
- H2O + crotonoyl-CoA(4-) <=> (S)-3-hydroxybutanoyl-CoA(4-) in the intracellular. (S)-3-Hydroxybutanoyl-CoA hydro-lyase (EC 4.2.1.-, 4.2.1.116, 4.2.1.17, 4.2.1.55), no gene assigned. KEGG R03026.
- (3E)-2-oxohex-3-enedioate <=> (3E)-2-oxohex-3-enedioate in the intracellular. R03966 (EC 5.3.2.-, 5.3.2.6), encoded by HMPREF0833_RS02475 [HMPREF0833_10487]. KEGG R03966.